Metabolic pathways - Sediminicola sp. YIK13 (part 6 of 6)
KEGG pathway syi01100
Organism: Sediminicola sp. YIK13 (Prokaryotes > Bacteria > Bacteroidota > Sediminicola)
Projected from a reference pathway through KEGG orthologs, so not all of it need apply to this organism.

[Further reactions]
7,8-Diaminononanoate <=> 8-Amino-7-(carboxyamino)nonanoate. 7,8-Diaminononanoate + CO2 <=> 8-Amino-7-(carboxyamino)nonanoate (R12933, EC 6.3.3.3). Catalysed by dethiobiotin synthetase: SB49_13360.
3-Hydroxypimeloyl-CoA <=> 3-Oxopimeloyl-CoA. 3-Hydroxypimeloyl-CoA + NAD+ <=> 3-Oxopimeloyl-CoA + NADH + H+ (R05305, EC 1.1.1.35). Catalysed by 3-hydroxyacyl-CoA dehydrogenase: SB49_05935.
3-Oxopimeloyl-CoA <=> Glutaryl-CoA. 3-Oxopimeloyl-CoA + CoA <=> Glutaryl-CoA + Acetyl-CoA (R05586, EC 2.3.1.16). Catalysed by acetyl-CoA acyltransferase: SB49_05945.
Biotin <=> Biotinyl-5'-AMP. ATP + Biotin <=> Diphosphate + Biotinyl-5'-AMP (R01074, EC 6.3.4.15). Catalysed by BirA family transcriptional regulator, biotin operon repressor / biotin---[acetyl-CoA-carboxylase] ligase: SB49_00735.
Biotinyl-5'-AMP <=> Holo-[carboxylase]. Biotinyl-5'-AMP + Apo-[carboxylase] <=> AMP + Holo-[carboxylase] (R05145, EC 6.3.4.15). Catalysed by BirA family transcriptional regulator, biotin operon repressor / biotin---[acetyl-CoA-carboxylase] ligase: SB49_00735.
HCO3- <=> CO2. HCO3- + H+ <=> CO2 + H2O (R10092, EC 4.2.1.1). Catalysed by carbonic anhydrase: SB49_12920.
alpha-Maltose 1-phosphate <=> Amylose. alpha-Maltose 1-phosphate + Amylose(n) <=> Orthophosphate + Amylose(n+2) (R09994, EC 2.4.99.16). Catalysed by starch synthase (maltosyl-transferring): SB49_12790.
Starch <=> Dextrin. Starch <=> Dextrin + Maltose (R02112, EC 3.2.1.1). Catalysed by alpha-amylase: SB49_05690.
Maltodextrin <=> Maltose. Maltodextrin + H2O <=> Maltose (R11262, EC 3.2.1.1). Catalysed by alpha-amylase: SB49_05690.
Maltose <=> D-Glucose. Maltose + H2O <=> 2 D-Glucose (R00028, EC 3.2.1.20). Catalysed by alpha-glucosidase: SB49_01875.
Maltose <=> D-Glucose. Maltose + Orthophosphate <=> D-Glucose + beta-D-Glucose 1-phosphate (R01555, EC 2.4.1.8). Catalysed by maltose phosphorylase: SB49_09940.
Maltose <=> alpha-Maltose 1-phosphate. ATP + Maltose <=> ADP + alpha-Maltose 1-phosphate (R09945, EC 2.7.1.175). Catalysed by maltokinase: SB49_12795.
Tetrahydrobiopterin <=> 4a-Hydroxytetrahydrobiopterin. L-Phenylalanine + Tetrahydrobiopterin + Oxygen <=> L-Tyrosine + 4a-Hydroxytetrahydrobiopterin (R07211, EC 1.14.16.1). Catalysed by phenylalanine-4-hydroxylase: SB49_09265.
4a-Hydroxytetrahydrobiopterin <=> Dihydrobiopterin. 4a-Hydroxytetrahydrobiopterin <=> Dihydrobiopterin + H2O (R04734, EC 4.2.1.96). Catalysed by 4a-hydroxytetrahydrobiopterin dehydratase: SB49_02075.
Tetrahydrobiopterin <=> 7,8-Dihydrobiopterin. Tetrahydrobiopterin + NADP+ <=> 7,8-Dihydrobiopterin + NADPH + H+ (R11765, EC 1.5.1.3). Catalysed by dihydrofolate reductase: SB49_15090.
O-Acetyl-L-serine <=> S-Sulfo-L-cysteine. O-Acetyl-L-serine + Thiosulfate <=> S-Sulfo-L-cysteine + Acetate (R03132, EC 2.5.1.144). Catalysed by S-sulfo-L-cysteine synthase (O-acetyl-L-serine-dependent): cysM (SB49_04375).
Naringenin <=> Naringenin 7-O-beta-D-glucoside. Naringenin 7-O-beta-D-glucoside + H2O <=> Naringenin + beta-D-Glucose (R13081, EC 3.2.1.21). Catalysed by beta-glucosidase: SB49_03225.
L-2,4-Diaminobutanoate <=> 1,3-Diaminopropane. L-2,4-Diaminobutanoate <=> 1,3-Diaminopropane + CO2 (R07650, EC 4.1.1.86). Catalysed by L-2,4-diaminobutyrate decarboxylase: SB49_05955.
(S)-4-Hydroxymandelonitrile <=> Dhurrin. Dhurrin + H2O <=> (S)-4-Hydroxymandelonitrile + beta-D-Glucose (R10035, EC 3.2.1.21). Catalysed by beta-glucosidase: SB49_03225.
Molybdoenzyme molybdenum cofactor <=> Guanylyl molybdenum cofactor. Molybdoenzyme molybdenum cofactor + GTP <=> Guanylyl molybdenum cofactor + Diphosphate (R11581, EC 2.7.7.77). Catalysed by molybdenum cofactor guanylyltransferase: SB49_04210.
5-Oxoproline <=> L-Glutamate. ATP + 5-Oxoproline + 2 H2O <=> ADP + Orthophosphate + L-Glutamate (R00251, EC 3.5.2.9). Catalysed by 5-oxoprolinase (ATP-hydrolysing) subunit A: SB49_03425; 5-oxoprolinase (ATP-hydrolysing) subunit C: SB49_03435.
Propanoate <=> Propanoyl-CoA. ATP + Propanoate + CoA <=> AMP + Diphosphate + Propanoyl-CoA (R00925, EC 6.2.1.1). Catalysed by acetyl-CoA synthetase: SB49_09485.
Propanoate <=> Propanoyl phosphate. ATP + Propanoate <=> ADP + Propanoyl phosphate (R01353, EC 2.7.2.1). Catalysed by acetate kinase: SB49_02960.
D-Tagatose 6-phosphate <=> D-Tagatose 1,6-bisphosphate. D-Tagatose 6-phosphate + ATP <=> D-Tagatose 1,6-bisphosphate + ADP (R03236, EC 2.7.1.11). Catalysed by 6-phosphofructokinase 1: SB49_02275; 6-phosphofructokinase 2: SB49_02950, SB49_08075.
D-Tagatose 6-phosphate <=> D-Tagatose 1,6-bisphosphate. CTP + D-Tagatose 6-phosphate <=> CDP + D-Tagatose 1,6-bisphosphate (R03237, EC 2.7.1.11). Catalysed by 6-phosphofructokinase 1: SB49_02275; 6-phosphofructokinase 2: SB49_02950, SB49_08075.
D-Tagatose 6-phosphate <=> D-Tagatose 1,6-bisphosphate. UTP + D-Tagatose 6-phosphate <=> UDP + D-Tagatose 1,6-bisphosphate (R03238, EC 2.7.1.11). Catalysed by 6-phosphofructokinase 1: SB49_02275; 6-phosphofructokinase 2: SB49_02950, SB49_08075.
D-Tagatose 6-phosphate <=> D-Tagatose 1,6-bisphosphate. ITP + D-Tagatose 6-phosphate <=> IDP + D-Tagatose 1,6-bisphosphate (R03239, EC 2.7.1.11). Catalysed by 6-phosphofructokinase 1: SB49_02275; 6-phosphofructokinase 2: SB49_02950, SB49_08075.
4-Aminobutyraldehyde <=> 4-Aminobutanoate. 4-Aminobutyraldehyde + NADP+ + H2O <=> 4-Aminobutanoate + NADPH + H+ (R01986, EC 1.2.1.3). Catalysed by aldehyde dehydrogenase (NAD+): SB49_03440.
4-Aminobutyraldehyde <=> 4-Aminobutanoate. 4-Aminobutyraldehyde + NAD+ + H2O <=> 4-Aminobutanoate + NADH + H+ (R02549, EC 1.2.1.3). Catalysed by aldehyde dehydrogenase (NAD+): SB49_03440.
Putrescine <=> N-Acetylputrescine. Acetyl-CoA + Putrescine <=> CoA + N-Acetylputrescine (R01154, EC 2.3.1.57). Catalysed by diamine N-acetyltransferase: SB49_05475.
3,4-Dihydroxymandelaldehyde <=> 3,4-Dihydroxyphenylethyleneglycol. 3,4-Dihydroxyphenylethyleneglycol + NAD+ <=> 3,4-Dihydroxymandelaldehyde + NADH + H+ (R04880, EC 1.1.1.1). Catalysed by alcohol dehydrogenase, propanol-preferring: SB49_09405.
L-Glutamate 5-semialdehyde <=> L-Glutamate. L-Glutamate 5-semialdehyde + NAD+ + H2O <=> L-Glutamate + NADH + H+ (R00245, EC 1.2.1.88). Catalysed by 1-pyrroline-5-carboxylate dehydrogenase: SB49_00410.
3'-Phosphoadenylyl sulfate <=> Adenylyl sulfate. 3'-Phosphoadenylyl sulfate + H2O <=> Adenylyl sulfate + Orthophosphate (R00508, EC 3.1.3.7). Catalysed by bifunctional oligoribonuclease and PAP phosphatase NrnA: SB49_06630.
sn-Glycerol 3-phosphate <=> Glycerone phosphate. sn-Glycerol 3-phosphate + NAD+ <=> Glycerone phosphate + NADH + H+ (R00842, EC 1.1.1.94). Catalysed by glycerol-3-phosphate dehydrogenase (NAD(P)+): SB49_13055.
sn-Glycerol 3-phosphate <=> Glycerone phosphate. sn-Glycerol 3-phosphate + NADP+ <=> Glycerone phosphate + NADPH + H+ (R00844, EC 1.1.1.94). Catalysed by glycerol-3-phosphate dehydrogenase (NAD(P)+): SB49_13055.
sn-Glycerol 3-phosphate <=> Glycerol. ATP + Glycerol <=> ADP + sn-Glycerol 3-phosphate (R00847, EC 2.7.1.30). Catalysed by glycerol kinase: glpK (SB49_04740).
sn-Glycerol 3-phosphate <=> Glycerone phosphate. sn-Glycerol 3-phosphate + FAD <=> Glycerone phosphate + FADH2 (R00848, EC 1.1.5.3). Catalysed by glycerol-3-phosphate dehydrogenase: SB49_04735.
1,2-Diacyl-sn-glycerol <=> Phosphatidate. ATP + 1,2-Diacyl-sn-glycerol <=> ADP + Phosphatidate (R02240, EC 2.7.1.107). Catalysed by diacylglycerol kinase (ATP): SB49_03305.
N-Acetyl-D-glucosamine 6-phosphate <=> N-Acetylmuramic acid 6-phosphate. (R)-Lactate + N-Acetyl-D-glucosamine 6-phosphate <=> N-Acetylmuramic acid 6-phosphate + H2O (R08555, EC 4.2.1.126). Catalysed by N-acetylmuramic acid 6-phosphate etherase: SB49_06480.
1-Aminocyclopropane-1-carboxylate <=> 2-Oxobutanoate. 1-Aminocyclopropane-1-carboxylate + H2O <=> 2-Oxobutanoate + Ammonia (R00997, EC 3.5.99.7). Catalysed by 1-aminocyclopropane-1-carboxylate deaminase: SB49_09250.
Globotriaosylceramide <=> Globoside. H2O + Globoside <=> N-Acetyl-D-galactosamine + Globotriaosylceramide (R05963, EC 3.2.1.52). Catalysed by hexosaminidase: SB49_07015.
GM3 <=> GM2. GM2 + H2O <=> GM3 + N-Acetyl-D-galactosamine (R06004, EC 3.2.1.52). Catalysed by hexosaminidase: SB49_07015.
4-Deoxy-L-threo-hex-4-enopyranuronate <=> 5-Dehydro-4-deoxy-D-glucuronate (R13196, EC 4.2.99.25). Catalysed by unsaturated pyranuronate lyase: SB49_08900.
CDP-diacylglycerol + Phosphatidylglycerol <=> Cardiolipin. Phosphatidylglycerol + CDP-diacylglycerol <=> Cardiolipin + CMP (R02030, EC 2.7.8.41). Catalysed by cardiolipin synthase (CMP-forming): SB49_08020.
Cardiolipin <=> Phosphatidylglycerol. 2 Phosphatidylglycerol <=> Cardiolipin + Glycerol (R07390, EC 2.7.8.-). Catalysed by cardiolipin synthase A/B: SB49_05835.
D-Glucose 6-phosphate <=> D-Glucose. ATP + D-Glucose <=> ADP + D-Glucose 6-phosphate (R00299, EC 2.7.1.2). Catalysed by glucokinase: SB49_03100.
D-Glucose 6-phosphate <=> D-Fructose 6-phosphate (R00771, EC 5.3.1.9). Catalysed by glucose-6-phosphate isomerase: pgi.
Lactosylceramide sulfate <=> Gangliotriaosylceramide-II3 sulfate. Gangliotriaosylceramide-II3 sulfate + H2O <=> Lactosylceramide sulfate + N-Acetyl-D-galactosamine (R12963, EC 3.2.1.52). Catalysed by hexosaminidase: SB49_07015.
Glutathione <=> Cys-Gly. Glutathione + H2O <=> Cys-Gly + L-Glutamate (R00494, EC 3.4.19.13). Catalysed by gamma-glutamyltranspeptidase / glutathione hydrolase: SB49_01350, SB49_03625.
Cys-Gly <=> Glycine + L-Cysteine. Cys-Gly + H2O <=> L-Cysteine + Glycine (R00899, EC 3.4.11.2, 3.4.13.-). Catalysed by aminopeptidase N: SB49_03510; dipeptidase D: SB49_06650.
Glutathione <=> (5-L-Glutamyl)-L-amino acid. Glutathione + L-Amino acid <=> Cys-Gly + (5-L-Glutamyl)-L-amino acid (R01262, EC 2.3.2.2). Catalysed by gamma-glutamyltranspeptidase / glutathione hydrolase: SB49_01350, SB49_03625.
R-S-Glutathione <=> R-S-Cysteinylglycine. R-S-Glutathione + H2O <=> R-S-Cysteinylglycine + L-Glutamate (R03916, EC 2.3.2.2). Catalysed by gamma-glutamyltranspeptidase / glutathione hydrolase: SB49_01350, SB49_03625.
R-S-Cysteinylglycine <=> S-Substituted L-cysteine. R-S-Cysteinylglycine + H2O <=> S-Substituted L-cysteine + Glycine (R04951, EC 3.4.11.2, 3.4.13.-). Catalysed by aminopeptidase N: SB49_03510; dipeptidase D: SB49_06650.
Glutathione disulfide <=> Glutathione. Hydrogen peroxide + 2 Glutathione <=> Glutathione disulfide + 2 H2O (R00274, EC 1.11.1.9). Catalysed by glutathione peroxidase: SB49_12215.
Nitroalkane <=> Nitrite. Ethylnitronate + Oxygen + Reduced FMN <=> Acetaldehyde + Nitrite + FMN + H2O (R00025, EC 1.13.12.16). Catalysed by nitronate monooxygenase: SB49_13080.
L-Asparagine <=> L-Aspartate. L-Asparagine + H2O <=> L-Aspartate + Ammonia (R00485, EC 3.5.1.1). Catalysed by L-asparaginase: SB49_14485.
L-Asparagine <=> L-Aspartate. ATP + L-Aspartate + L-Glutamine + H2O <=> AMP + Diphosphate + L-Asparagine + L-Glutamate (R00578, EC 6.3.5.4). Catalysed by asparagine synthase (glutamine-hydrolysing): asnB (SB49_07835).
ITP <=> IMP. ITP + H2O <=> IMP + Diphosphate (R00720, EC 3.6.1.66). Catalysed by XTP/dITP diphosphohydrolase: SB49_05675.
ITP <=> IDP. ATP + IDP <=> ADP + ITP (R00722, EC 2.7.4.6). Catalysed by nucleoside-diphosphate kinase: SB49_06620.
Ethanol <=> Acetaldehyde. Ethanol + NADP+ <=> Acetaldehyde + NADPH + H+ (R00746, EC 1.1.1.2). Catalysed by alcohol dehydrogenase (NADP+): SB49_06165.
Ethanol <=> Acetaldehyde. Ethanol + NAD+ <=> Acetaldehyde + NADH + H+ (R00754, EC 1.1.1.1). Catalysed by alcohol dehydrogenase, propanol-preferring: SB49_09405.
Dolichyl phosphate D-mannose <=> GDP-mannose + Dolichyl phosphate. GDP-mannose + Dolichyl phosphate <=> GDP + Dolichyl phosphate D-mannose (R01009, EC 2.4.1.83). Catalysed by dolichol-phosphate mannosyltransferase: SB49_13790.
O-Acetyl-L-homoserine <=> L-Homocysteine. O-Acetyl-L-homoserine + Hydrogen sulfide <=> L-Homocysteine + Acetate (R01287, EC 2.5.1.49). Catalysed by O-acetylhomoserine (thiol)-lyase: SB49_15195.
2-Oxosuccinamate <=> Oxaloacetate. 2-Oxosuccinamate + H2O <=> Oxaloacetate + Ammonia (R00348, EC 3.5.1.3). Catalysed by omega-amidase: SB49_13235.
Acyl-[acyl-carrier protein] <=> trans-2,3-Dehydroacyl-[acyl-carrier protein]. Acyl-[acyl-carrier protein] + NADP+ <=> trans-2,3-Dehydroacyl-[acyl-carrier protein] + NADPH + H+ (R01404, EC 1.3.1.10, 1.3.1.104). Catalysed by enoyl-[acyl-carrier protein] reductase I: SB49_05350; enoyl-[acyl-carrier protein] reductase III: SB49_03770.
Cob(I)alamin <=> Cobamide coenzyme. ATP + Cob(I)alamin <=> Triphosphate + Cobamide coenzyme (R01492, EC 2.5.1.17). Catalysed by cob(I)alamin adenosyltransferase: SB49_06860.
Deoxycytidine <=> dCMP. dCMP + H2O <=> Deoxycytidine + Orthophosphate (R01664, EC 3.1.3.5). Catalysed by 5'-nucleotidase: SB49_05395; 5'/3'-nucleotidase: SB49_09680.
Deoxycytidine <=> dCMP. ATP + Deoxycytidine <=> ADP + dCMP (R01666, EC 2.7.1.74). Catalysed by deoxyadenosine/deoxycytidine kinase: SB49_15170.
Pyridoxal <=> Pyridoxamine. Pyridoxamine + H2O + Oxygen <=> Pyridoxal + Ammonia + Hydrogen peroxide (R01710, EC 1.4.3.5). Catalysed by pyridoxamine 5'-phosphate oxidase: SB49_01705, SB49_01950.
Pyridoxal <=> Pyridoxine. Pyridoxine + Oxygen <=> Pyridoxal + Hydrogen peroxide (R01711, EC 1.4.3.5). Catalysed by pyridoxamine 5'-phosphate oxidase: SB49_01705, SB49_01950.
(R)-S-Lactoylglutathione <=> (R)-Lactate. (R)-S-Lactoylglutathione + H2O <=> Glutathione + (R)-Lactate (R01736, EC 3.1.2.6). Catalysed by hydroxyacylglutathione hydrolase: SB49_08295.
O-Acetyl-L-homoserine <=> L-Homocysteine. O-Acetyl-L-homoserine + Thiosulfate + Thioredoxin + H+ <=> L-Homocysteine + Sulfite + Thioredoxin disulfide + Acetate (R02026). Catalysed by O-acetylhomoserine (thiol)-lyase: SB49_15195.
Imidazole-4-acetaldehyde <=> Imidazole-4-acetate. Imidazole-4-acetaldehyde + NAD+ + H2O <=> Imidazole-4-acetate + NADH + H+ (R04065, EC 1.2.1.3). Catalysed by aldehyde dehydrogenase (NAD+): SB49_03440.
Nicotinamide-beta-riboside <=> Nicotinamide. Nicotinamide-beta-riboside + Orthophosphate <=> Nicotinamide + alpha-D-Ribose 1-phosphate (R02294, EC 2.4.2.1). Catalysed by purine-nucleoside phosphorylase: SB49_09785; purine-nucleoside phosphorylase: SB49_02985.
Nicotinamide-beta-riboside <=> Nicotinamide D-ribonucleotide. Nicotinamide D-ribonucleotide + H2O <=> Nicotinamide-beta-riboside + Orthophosphate (R02323, EC 3.1.3.5). Catalysed by 5'-nucleotidase: SB49_05395; 5'/3'-nucleotidase: SB49_09680.
Nicotinamide D-ribonucleotide <=> NAD+. ATP + Nicotinamide D-ribonucleotide <=> Diphosphate + NAD+ (R00137, EC 2.7.7.18). Catalysed by nicotinate-nucleotide adenylyltransferase: SB49_11220.
Deoxycytidine <=> Deoxyuridine. Deoxycytidine + H2O <=> Deoxyuridine + Ammonia (R02485, EC 3.5.4.5). Catalysed by cytidine deaminase: SB49_09040.
Deoxyuridine <=> dUMP. ATP + Deoxyuridine <=> ADP + dUMP (R02099, EC 2.7.1.21). Catalysed by thymidine kinase: SB49_12550.
Deoxyuridine <=> dUMP. dUMP + H2O <=> Deoxyuridine + Orthophosphate (R02102, EC 3.1.3.5). Catalysed by 5'-nucleotidase: SB49_05395; 5'/3'-nucleotidase: SB49_09680.
Deoxyuridine <=> Uracil. Deoxyuridine + Orthophosphate <=> Uracil + 2-Deoxy-D-ribose 1-phosphate (R02484, EC 2.4.2.3, 2.4.2.1). Catalysed by uridine phosphorylase: SB49_03720; purine-nucleoside phosphorylase: SB49_09785; purine-nucleoside phosphorylase: SB49_02985.
(R)-Lactaldehyde <=> Methylglyoxal. (R)-Lactaldehyde + NAD+ <=> Methylglyoxal + NADH + H+ (R02527, EC 1.1.1.79). Catalysed by glyoxylate/hydroxypyruvate reductase: SB49_04295.
(R)-S-Lactoylglutathione <=> Methylglyoxal. (R)-S-Lactoylglutathione <=> Glutathione + Methylglyoxal (R02530, EC 4.4.1.5). Catalysed by lactoylglutathione lyase: SB49_02750.
beta-D-Fructose 6-phosphate <=> alpha-D-Glucose 6-phosphate. alpha-D-Glucose 6-phosphate <=> beta-D-Fructose 6-phosphate (R02740, EC 5.3.1.9). Catalysed by glucose-6-phosphate isomerase: pgi.
2-Deoxy-D-ribose 5-phosphate <=> D-Glyceraldehyde 3-phosphate. 2-Deoxy-D-ribose 5-phosphate <=> D-Glyceraldehyde 3-phosphate + Acetaldehyde (R01066, EC 4.1.2.4). Catalysed by deoxyribose-phosphate aldolase: SB49_02990.
3-Oxoacyl-[acyl-carrier protein] <=> (3R)-3-Hydroxyacyl-[acyl-carrier protein]. (3R)-3-Hydroxyacyl-[acyl-carrier protein] + NADP+ <=> 3-Oxoacyl-[acyl-carrier protein] + NADPH + H+ (R02767, EC 1.1.1.100). Catalysed by 3-oxoacyl-[acyl-carrier protein] reductase: SB49_04480, SB49_08905.
(3R)-3-Hydroxyacyl-[acyl-carrier protein] <=> trans-2,3-Dehydroacyl-[acyl-carrier protein]. (3R)-3-Hydroxyacyl-[acyl-carrier protein] <=> trans-2,3-Dehydroacyl-[acyl-carrier protein] + H2O (R10208, EC 4.2.1.59). Catalysed by 3-hydroxyacyl-[acyl-carrier-protein] dehydratase: SB49_03775; UDP-3-O-[3-hydroxymyristoyl] N-acetylglucosamine deacetylase / 3-hydroxyacyl-[acyl-carrier-protein] dehydratase: SB49_04505.
UDP-N-acetylmuramoyl-L-alanine <=> UDP-N-acetylmuramoyl-L-alanyl-D-glutamate. ATP + UDP-N-acetylmuramoyl-L-alanine + D-Glutamate <=> ADP + Orthophosphate + UDP-N-acetylmuramoyl-L-alanyl-D-glutamate (R02783, EC 6.3.2.9). Catalysed by UDP-N-acetylmuramoylalanine--D-glutamate ligase: SB49_15440.
UDP-N-acetylmuramoyl-L-alanyl-gamma-D-glutamyl-L-lysine <=> UDPMurNAc(oyl-L-Ala-D-gamma-Glu-L-Lys-D-Ala-D-Ala). ATP + UDP-N-acetylmuramoyl-L-alanyl-gamma-D-glutamyl-L-lysine + D-Alanyl-D-alanine <=> ADP + Orthophosphate + UDPMurNAc(oyl-L-Ala-D-gamma-Glu-L-Lys-D-Ala-D-Ala) (R04573, EC 6.3.2.10). Catalysed by UDP-N-acetylmuramoyl-tripeptide--D-alanyl-D-alanine ligase: SB49_09055.
UDPMurNAc(oyl-L-Ala-D-gamma-Glu-L-Lys-D-Ala-D-Ala) <=> MurAc(oyl-L-Ala-D-gamma-Glu-L-Lys-D-Ala-D-Ala)-diphospho-undecaprenol. UDPMurNAc(oyl-L-Ala-D-gamma-Glu-L-Lys-D-Ala-D-Ala) + di-trans,poly-cis-Undecaprenyl phosphate <=> UMP + MurAc(oyl-L-Ala-D-gamma-Glu-L-Lys-D-Ala-D-Ala)-diphospho-undecaprenol (R05629, EC 2.7.8.13). Catalysed by phospho-N-acetylmuramoyl-pentapeptide-transferase: SB49_15435.
MurAc(oyl-L-Ala-D-gamma-Glu-L-Lys-D-Ala-D-Ala)-diphospho-undecaprenol <=> Undecaprenyl-diphospho-N-acetylmuramoyl-(N-acetylglucosamine)-L-alanyl-gamma-D-glutamyl-L-lysyl-D-alanyl-D-alanine. MurAc(oyl-L-Ala-D-gamma-Glu-L-Lys-D-Ala-D-Ala)-diphospho-undecaprenol + UDP-N-acetyl-alpha-D-glucosamine <=> Undecaprenyl-diphospho-N-acetylmuramoyl-(N-acetylglucosamine)-L-alanyl-gamma-D-glutamyl-L-lysyl-D-alanyl-D-alanine + UDP (R05662, EC 2.4.1.227). Catalysed by UDP-N-acetylglucosamine--N-acetylmuramyl-(pentapeptide) pyrophosphoryl-undecaprenol N-acetylglucosamine transferase: SB49_15450.
XTP <=> Xanthosine 5'-phosphate. XTP + H2O <=> Xanthosine 5'-phosphate + Diphosphate (R02720, EC 3.6.1.66). Catalysed by XTP/dITP diphosphohydrolase: SB49_05675.
Pantetheine <=> Pantetheine 4'-phosphate. ATP + Pantetheine <=> ADP + Pantetheine 4'-phosphate (R02971, EC 2.7.1.33). Catalysed by type III pantothenate kinase: SB49_09755.
UDP-N-acetylmuramoyl-L-alanine <=> UDP-N-acetylmuramate. ATP + UDP-N-acetylmuramate + L-Alanine <=> ADP + Orthophosphate + UDP-N-acetylmuramoyl-L-alanine (R03193, EC 6.3.2.8). Catalysed by UDP-N-acetylmuramate--alanine ligase: SB49_15455.
4-Trimethylammoniobutanal <=> 4-Trimethylammoniobutanoate. 4-Trimethylammoniobutanal + NAD+ + H2O <=> 4-Trimethylammoniobutanoate + NADH + H+ (R03283, EC 1.2.1.3). Catalysed by aldehyde dehydrogenase (NAD+): SB49_03440.
3-Carboxy-cis,cis-muconate <=> 3,4-Dihydroxybenzoate. 3,4-Dihydroxybenzoate + Oxygen <=> 3-Carboxy-cis,cis-muconate (R01631, EC 1.13.11.3). Catalysed by protocatechuate 3,4-dioxygenase, beta subunit: SB49_01360.
Vitamin K1 epoxide <=> Phylloquinol. Gla protein + Vitamin K1 epoxide + H2O <=> Gla protein precursor + Phylloquinol + CO2 + Oxygen (R05144, EC 4.1.1.90). Catalysed by vitamin K-dependent gamma-carboxylase: SB49_10350.
3'-AMP <=> Adenosine. 3'-AMP + H2O <=> Adenosine + Orthophosphate (R01562, EC 3.1.3.6). Catalysed by 5'/3'-nucleotidase: SB49_09680.
3'-UMP <=> Uridine. 3'-UMP + H2O <=> Uridine + Orthophosphate (R01877, EC 3.1.3.6). Catalysed by 5'/3'-nucleotidase: SB49_09680.
Carbamate <=> Carbamoyl phosphate. ATP + Carbamate <=> ADP + Carbamoyl phosphate (R01395, EC 6.3.5.5). Catalysed by carbamoyl-phosphate synthase large subunit: SB49_05815; carbamoyl-phosphate synthase small subunit: SB49_08660.
D-Allose 6-phosphate <=> D-Allulose 6-phosphate (R09030, EC 5.3.1.6). Catalysed by ribose 5-phosphate isomerase B: SB49_12165.
L-Selenocysteine <=> L-Alanine + Hydrogen selenide. L-Selenocysteine + Reduced acceptor <=> Hydrogen selenide + L-Alanine + Acceptor (R03599, EC 4.4.1.16). Catalysed by cysteine desulfurase / selenocysteine lyase: SB49_11565.
Glutaminyl-tRNA <=> L-Glutamine. ATP + L-Glutamine + tRNA(Gln) <=> AMP + Diphosphate + Glutaminyl-tRNA (R03652, EC 6.1.1.18). Catalysed by glutaminyl-tRNA synthetase: SB49_12095.
3'-CMP <=> Cytidine. 3'-CMP + H2O <=> Cytidine + Orthophosphate (R02370, EC 3.1.3.6). Catalysed by 5'/3'-nucleotidase: SB49_09680.
Globoside <=> alpha-D-Galactosyl-(1->4)-beta-D-galactosyl-(1->4)-beta-D-glucosyl-(1<->1)-ceramide. alpha-D-Galactosyl-(1->4)-beta-D-galactosyl-(1->4)-beta-D-glucosyl-(1<->1)-ceramide + N-Acetyl-D-galactosamine <=> Globoside + H2O (R04184, EC 3.2.1.52). Catalysed by hexosaminidase: SB49_07015.
2-Methylbut-2-enoyl-CoA <=> (S)-2-Methylbutanoyl-CoA. (S)-2-Methylbutanoyl-CoA + Acceptor <=> 2-Methylbut-2-enoyl-CoA + Reduced acceptor (R03172, EC 1.3.8.7). Catalysed by acyl-CoA dehydrogenase: SB49_03935.
N-Acetyl-D-galactosaminyl-(N-acetylneuraminyl)-D-galactosyl-D-glucosylceramide <=> GM3. N-Acetyl-D-galactosaminyl-(N-acetylneuraminyl)-D-galactosyl-D-glucosylceramide + H2O <=> GM3 + N-Acetyl-D-galactosamine (R04586, EC 3.2.1.52). Catalysed by hexosaminidase: SB49_07015.
5-Hydroxyindoleacetaldehyde <=> 5-Hydroxyindoleacetate. 5-Hydroxyindoleacetaldehyde + NAD+ + H2O <=> 5-Hydroxyindoleacetate + H+ + NADH (R04903, EC 1.2.1.3). Catalysed by aldehyde dehydrogenase (NAD+): SB49_03440.
5-Hydroxykynurenamine <=> 5-Hydroxykynurenine. 5-Hydroxykynurenamine + CO2 <=> 5-Hydroxykynurenine (R04909, EC 4.1.1.28). Catalysed by aromatic-L-amino-acid/L-tryptophan decarboxylase: SB49_11440.
L-Selenocystathionine <=> Selenohomocysteine. L-Selenocystathionine + H2O <=> Selenohomocysteine + Ammonia + Pyruvate (R04941, EC 4.4.1.13). Catalysed by cysteine-S-conjugate beta-lyase: SB49_02870, SB49_13110.
Selenohomocysteine <=> L-Selenomethionine. Selenohomocysteine + 5-Methyltetrahydropteroyltri-L-glutamate <=> L-Selenomethionine + Tetrahydropteroyltri-L-glutamate (R09365, EC 2.1.1.13). Catalysed by 5-methyltetrahydrofolate--homocysteine methyltransferase: SB49_15250, SB49_15255.
L-Selenomethionine <=> Methaneselenol. L-Selenomethionine + H2O <=> Methaneselenol + Ammonia + 2-Oxobutanoate (R04770, EC 4.4.1.11). Catalysed by methionine-gamma-lyase: SB49_03335.
L-Selenomethionine <=> Selenomethionyl-tRNA(Met). ATP + L-Selenomethionine + tRNA(Met) <=> AMP + Diphosphate + Selenomethionyl-tRNA(Met) (R04773, EC 6.1.1.10). Catalysed by methionyl-tRNA synthetase: SB49_10510.
GA2 <=> Lactosylceramide. GA2 + H2O <=> Lactosylceramide + N-Acetyl-D-galactosamine (R03492, EC 3.2.1.52). Catalysed by hexosaminidase: SB49_07015.
Guanosine 3'-phosphate <=> Guanosine. Guanosine 3'-phosphate + H2O <=> Guanosine + Orthophosphate (R02148, EC 3.1.3.6). Catalysed by 5'/3'-nucleotidase: SB49_09680.
trans-3-Chloroacrylic acid <=> trans-3-Chloroallyl aldehyde. trans-3-Chloroallyl aldehyde + H2O <=> trans-3-Chloroacrylic acid + 2 H+ (R05237, EC 1.2.1.3). Catalysed by aldehyde dehydrogenase (NAD+): SB49_03440.
trans-3-Chloroallyl aldehyde <=> trans-3-Chloro-2-propene-1-ol. trans-3-Chloro-2-propene-1-ol + NAD+ <=> trans-3-Chloroallyl aldehyde + NADH + H+ (R05233, EC 1.1.1.1). Catalysed by alcohol dehydrogenase, propanol-preferring: SB49_09405.
cis-3-Chloroacrylic acid <=> cis-3-Chloroallyl aldehyde. cis-3-Chloroallyl aldehyde + H2O <=> cis-3-Chloroacrylic acid + 2 H+ (R05238, EC 1.2.1.3). Catalysed by aldehyde dehydrogenase (NAD+): SB49_03440.
cis-3-Chloroallyl aldehyde <=> cis-3-Chloro-2-propene-1-ol. cis-3-Chloro-2-propene-1-ol + NAD+ <=> cis-3-Chloroallyl aldehyde + NADH + H+ (R05234, EC 1.1.1.1). Catalysed by alcohol dehydrogenase, propanol-preferring: SB49_09405.
Chloroacetic acid <=> Chloroacetaldehyde. Chloroacetaldehyde + NAD+ + H2O <=> Chloroacetic acid + NADH + H+ (R05286, EC 1.2.1.3). Catalysed by aldehyde dehydrogenase (NAD+): SB49_03440.
Chloroacetic acid <=> Glycolate. Chloroacetic acid + H2O <=> Glycolate + Hydrochloric acid (R05287, EC 3.8.1.2). Catalysed by 2-haloacid dehalogenase: SB49_04140.
cis-2-Chloro-4-carboxymethylenebut-2-en-1,4-olide <=> 2-Chloromaleylacetate. cis-2-Chloro-4-carboxymethylenebut-2-en-1,4-olide + H2O <=> 2-Chloromaleylacetate (R05511, EC 3.1.1.45). Catalysed by carboxymethylenebutenolidase: SB49_10230.
L-Allothreonine <=> Glycine. L-Allothreonine <=> Glycine + Acetaldehyde (R06171, EC 4.1.2.48). Catalysed by threonine aldolase: SB49_04900.
(6Z,9Z,12Z)-Octadecatrienoic acid <=> Linoleate. Linoleate + 2 Reduced ferredoxin + Oxygen + 2 H+ <=> (6Z,9Z,12Z)-Octadecatrienoic acid + 2 Oxidized ferredoxin + 2 H2O (R07063, EC 1.14.19.46). Catalysed by sn-1 linoleoyl-lipid 6-desaturase: SB49_00400.
4-Fluoromuconolactone <=> 2-Maleylacetate. 4-Fluoromuconolactone + H2O <=> 2-Maleylacetate + Hydrofluoric acid (R08121, EC 3.1.1.45). Catalysed by carboxymethylenebutenolidase: SB49_10230.
2,3-Epoxymenaquinone <=> Menaquinol. 2,3-Epoxymenaquinone + Gla protein + H2O <=> Menaquinol + Gla protein precursor + CO2 + Oxygen (R09991, EC 4.1.1.90). Catalysed by vitamin K-dependent gamma-carboxylase: SB49_10350.
Linamarin <=> Acetone cyanohydrin. Linamarin + H2O <=> Acetone cyanohydrin + beta-D-Glucose (R10040, EC 3.2.1.21). Catalysed by beta-glucosidase: SB49_03225.
L-Allothreonine <=> L-2-Amino-3-oxobutanoic acid. L-Allothreonine + NADP+ <=> L-2-Amino-3-oxobutanoic acid + NADPH + H+ (R10851, EC 1.1.1.381). Catalysed by 3-hydroxy acid dehydrogenase / malonic semialdehyde reductase: SB49_12980.
(S)-2-Aminobutanoate <=> 2-Oxobutanoate. (S)-2-Aminobutanoate + 2-Oxoglutarate <=> 2-Oxobutanoate + L-Glutamate (R10991, EC 2.6.1.42). Catalysed by branched-chain amino acid aminotransferase: SB49_02695, SB49_07360.
Isomaltose <=> D-Glucose. Isomaltose + H2O <=> alpha-D-Glucose + D-Glucose (R01718, EC 3.2.1.10). Catalysed by oligo-1,6-glucosidase: SB49_15520.
H. pylori KDO2-lipid IVA <=> Stearoyl-KDO2-lipid IVA. Octadecanoyl-[acyl-carrier protein] + H. pylori KDO2-lipid IVA <=> Stearoyl-KDO2-lipid IVA + Acyl-carrier protein (R12193, EC 2.3.1.-). Catalysed by Kdo2-lipid IVA lauroyltransferase/acyltransferase: SB49_03640.
Daidzin <=> Daidzein. Daidzin + H2O <=> Daidzein + beta-D-Glucose (R13051, EC 3.2.1.21). Catalysed by beta-glucosidase: SB49_03225.
Acyl-[acyl-carrier protein] + Malonyl-[acyl-carrier protein] <=> 3-Oxoacyl-[acyl-carrier protein] + CO2 + Acyl-carrier protein (R02768, EC 2.3.1.179, 2.3.1.41). Catalysed by 3-oxoacyl-[acyl-carrier-protein] synthase I: SB49_03780; 3-oxoacyl-[acyl-carrier-protein] synthase II: SB49_12860.

[Other genes on the map]
SB49_10075: cytochrome C oxidase subunit III [K00406]
SB49_10070: cytochrome C oxidase subunit IV [K00407]
SB49_03810: fatty acid desaturase [K00507; EC 1.14.19.1]
SB49_11795: ATP synthase F0 subunit A [K02108]
SB49_11785: ATP F0F1 synthase subunit B [K02109]
SB49_11790: ATP synthase subunit C [K02110]
SB49_11775: ATP F0F1 synthase subunit alpha [K02111; EC 7.1.2.2, 7.2.2.1]
SB49_13330: ATP synthase subunit beta [K02112; EC 7.1.2.2, 7.2.2.1]
SB49_11780: ATP synthase subunit delta [K02113]
SB49_13335: ATP synthase subunit delta [K02114]
SB49_11770: ATP F0F1 synthase subunit gamma [K02115]
SB49_14695: cytochrome C oxidase [K02274; EC 7.1.1.9]
SB49_14690: cytochrome C oxidase subunit II [K02275; EC 7.1.1.9]
SB49_14770: cytochrome oxidase subunit III [K02276; EC 7.1.1.9]
SB49_14775: cytochrome oxidase subunit III [K02276; EC 7.1.1.9]
SB49_14780: membrane protein [K02277; EC 7.1.1.9]
SB49_06490: glucosamine-6-phosphate deaminase [K02564; EC 3.5.99.6]
SB49_11935: hypothetical protein [K02847; EC 2.4.99.26]
SB49_15425: penicillin-binding protein [K03587; EC 3.4.16.4]
SB49_01825: NADH dehydrogenase [K03885; EC 1.6.5.9]
SB49_10035: NADH dehydrogenase [K03885; EC 1.6.5.9]
SB49_01105: penicillin-binding protein [K05366; EC 2.4.99.28, 3.4.16.4]
SB49_11670: penicillin-binding protein [K05366; EC 2.4.99.28, 3.4.16.4]
SB49_09660: penicillin-binding protein [K05515; EC 3.4.16.4]
SB49_06190: D-alanyl-D-alanine carboxypeptidase [K07259; EC 3.4.16.4, 3.4.21.-]
SB49_01450: phytoene dehydrogenase [K10210; EC 1.14.99.44]
SB49_10065: bifunctional cbb3-type cytochrome c oxidase subunit I/II [K15862; EC 7.1.1.9]
SB49_09965: hypothetical protein [K21162]
SB49_09975: hypothetical protein [K21162]

[Modules complete in this genome]
Lysine biosynthesis, DAP aminotransferase pathway, aspartate => lysine (M00527)
Valine/isoleucine biosynthesis, pyruvate => valine / 2-oxobutanoate => isoleucine (M00019)
Tryptophan biosynthesis, chorismate => tryptophan (M00023)
C10-C20 isoprenoid biosynthesis, bacteria (M00364)
Histidine biosynthesis, PRPP => histidine (M00026)
De novo purine biosynthesis, PRPP + glutamine => IMP (M00048)
Adenine ribonucleotide biosynthesis, IMP => ADP,ATP (M00049)
Guanine ribonucleotide biosynthesis, IMP => GDP,GTP (M00050)
Pyrimidine ribonucleotide biosynthesis, UMP => UDP/UTP,CDP/CTP (M00052)
Cytochrome c oxidase, cbb3-type (M00156)
Deoxyribonucleotide biosynthesis, ADP/GDP/CDP/UDP => dATP/dGTP/dCTP/dUTP (M00053)
beta-Oxidation, acyl-CoA synthesis (M00086)
CMP-KDO biosynthesis, ribulose-5P => CMP-KDO (M00063)
Histidine degradation, histidine => N-formiminoglutamate => glutamate (M00045)
Citrate cycle, first carbon oxidation, oxaloacetate => 2-oxoglutarate (M00010)
Citrate cycle, second carbon oxidation, 2-oxoglutarate => oxaloacetate (M00011)
Glyoxylate cycle (M00012)
Glycolysis, core module involving three-carbon compounds (M00002)
Gluconeogenesis, oxaloacetate => fructose-6P (M00003)
Pentose phosphate pathway (Pentose phosphate cycle) (M00004)
PRPP biosynthesis, ribose-5P => PRPP (M00005)
Pentose phosphate pathway, oxidative phase, glucose-6P => ribulose-5P (M00006)
Glycolysis (Embden-Meyerhof pathway), glucose => pyruvate (M00001)
Pentose phosphate pathway, non-oxidative phase, fructose-6P => ribose-5P (M00007)
Citrate cycle (TCA cycle, Krebs cycle) (M00009)
Proline biosynthesis, glutamate => proline (M00015)
Threonine biosynthesis, aspartate => homoserine => threonine (M00018)
Coenzyme A biosynthesis, pantothenate => CoA (M00120)
Heme biosynthesis, plants and bacteria, glutamate => heme (M00121)
Biotin biosynthesis, pimeloyl-ACP/CoA => biotin (M00123)
Lycopene biosynthesis, geranylgeranyl-PP => lycopene (M00097)
Isoleucine biosynthesis, pyruvate => 2-oxobutanoate (M00535)
Cytochrome c oxidase, prokaryotes (M00155)
Glycine cleavage system (M00621)
Isoleucine biosynthesis, threonine => 2-oxobutanoate => isoleucine (M00570)
F-type ATPase, prokaryotes and chloroplasts (M00157)
Phosphate acetyltransferase-acetate kinase pathway, acetyl-CoA => acetate (M00579)
Fatty acid biosynthesis, initiation (M00082)
Fatty acid biosynthesis, elongation (M00083)
CAM (Crassulacean acid metabolism), dark (M00168)
Pyruvate oxidation, pyruvate => acetyl-CoA (M00307)
Phosphatidylethanolamine (PE) biosynthesis, PA => PS => PE (M00093)
dTDP-L-Rha biosynthesis, Glc-1P => dTDP-L-Rha (M00793)
Lipoic acid biosynthesis, plants and bacteria, octanoyl-ACP => dihydrolipoyl-E2/H (M00881)
Proline degradation, proline => glutamate (M00970)
Proline metabolism (M00972)
UDP-GalNAcA biosynthesis, UDP-GlcNAc => UDP-GalNAcA (M01036)
UDP-GlcA/GalA biosynthesis, UDP-Glc => UDP-GlcA => UDP-GalA (M00999)
Zeaxanthin biosynthesis, lycopene => beta-carotene => zeaxanthin (M01045)
GDP-Man biosynthesis, Fru-6P => GDP-Man (M01000)

[Related pathways]
Glycolysis / Gluconeogenesis; Citrate cycle (TCA cycle); Pentose phosphate pathway; Pentose and glucuronate interconversions; Fructose and mannose metabolism; Galactose metabolism; Ascorbate and aldarate metabolism; Fatty acid biosynthesis; Fatty acid degradation; Mycolic acid biosynthesis; Ubiquinone and other terpenoid-quinone biosynthesis; Oxidative phosphorylation; Arginine biosynthesis; Purine metabolism; Pyrimidine metabolism; Alanine, aspartate and glutamate metabolism; Glycine, serine and threonine metabolism; Monobactam biosynthesis; Cysteine and methionine metabolism; Valine, leucine and isoleucine degradation; Valine, leucine and isoleucine biosynthesis; Lysine biosynthesis; Lysine degradation; Penicillin and cephalosporin biosynthesis; Arginine and proline metabolism; Carbapenem biosynthesis; Histidine metabolism; Tyrosine metabolism; Phenylalanine metabolism; Chlorocyclohexane and chlorobenzene degradation; Benzoate degradation; Fluorobenzoate degradation; Tryptophan metabolism; Phenylalanine, tyrosine and tryptophan biosynthesis; Novobiocin biosynthesis; beta-Alanine metabolism; Taurine and hypotaurine metabolism; Selenocompound metabolism; Cyanoamino acid metabolism; D-Amino acid metabolism; Glutathione metabolism; Starch and sucrose metabolism; Other glycan degradation; Amino sugar and nucleotide sugar metabolism; Streptomycin biosynthesis; Polyketide sugar unit biosynthesis; Acarbose and validamycin biosynthesis; Lipopolysaccharide biosynthesis; O-Antigen nucleotide sugar biosynthesis; Exopolysaccharide biosynthesis; Peptidoglycan biosynthesis; Teichoic acid biosynthesis; Glycerolipid metabolism; Glycerophospholipid metabolism; alpha-Linolenic acid metabolism; Sphingolipid metabolism; Pyruvate metabolism; Toluene degradation; Chloroalkane and chloroalkene degradation; Naphthalene degradation; Glyoxylate and dicarboxylate metabolism; Nitrotoluene degradation; Propanoate metabolism; Styrene degradation; Butanoate metabolism; C5-Branched dibasic acid metabolism; One carbon pool by folate; Methane metabolism; Carbon fixation by Calvin cycle; Other carbon fixation pathways; Thiamine metabolism; Riboflavin metabolism; Vitamin B6 metabolism; Nicotinate and nicotinamide metabolism; Pantothenate and CoA biosynthesis; Biotin metabolism; Lipoic acid metabolism; Folate biosynthesis; Porphyrin metabolism; Terpenoid backbone biosynthesis; Carotenoid biosynthesis; Pinene, camphor and geraniol degradation; Nitrogen metabolism; Sulfur metabolism; Degradation of flavonoids; Biosynthesis of various plant secondary metabolites; Biosynthesis of unsaturated fatty acids
